Histidine metabolism in an organism or community that the file does not name
Subsystem of GCF_002814255.1 (pascalaldo/bigg_models_data), a genome-scale metabolic model of an organism or community that the file does not name. It holds 10 reactions and 13 genes.
The model file names no subsystems; reactions are grouped by the subsystem or pathway that their identifiers have in BiGG, VMH, KEGG or MetaCyc, so a group may be only a fragment of its pathway.

1. Phosphoribosylpyrophosphate synthetase (PRPPS), EC 2.7.6.1
   ATP + Alpha-D-Ribose 5-phosphate ⇌ AMP + H+ + 5-Phospho-alpha-D-ribose 1-diphosphate  (cytosol)
   Genes: CLOINNGCF_002814255_15275

2. ATP phosphoribosyltransferase (ATPPRT), EC 2.4.2.17
   ATP + 5-Phospho-alpha-D-ribose 1-diphosphate → Diphosphate + 1-(5-Phosphoribosyl)-ATP  (cytosol)
   Genes: CLOINNGCF_002814255_20245

3. Phosphoribosyl-ATP pyrophosphatase (PRATPP), EC 3.6.1.31
   H2O + 1-(5-Phosphoribosyl)-ATP → H+ + Diphosphate + 1-(5-Phosphoribosyl)-AMP  (cytosol)
   Genes: CLOINNGCF_002814255_20285

4. Phosphoribosyl-AMP cyclohydrolase (PRAMPC), EC 3.5.4.19
   H2O + 1-(5-Phosphoribosyl)-AMP → 1-(5-Phosphoribosyl)-5-[(5-phosphoribosylamino)methylideneamino]imidazole-4-carboxamide  (cytosol)
   Genes: CLOINNGCF_002814255_20280 or CLOINNGCF_002814255_20285

5. 1-(5-phosphoribosyl)-5-[(5-phosphoribosylamino)methylideneamino)imidazole-4-carboxamide isomerase (PRMICI), EC 5.3.1.16
   1-(5-Phosphoribosyl)-5-[(5-phosphoribosylamino)methylideneamino]imidazole-4-carboxamide ⇌ 5-[(5-phospho-1-deoxyribulos-1-ylamino)methylideneamino]-1-(5-phosphoribosyl)imidazole-4-carboxamide  (cytosol)
   Genes: CLOINNGCF_002814255_20270

6. Imidazole-glycerol-3-phosphate synthase (IG3PS), EC 2.4.2.-, 4.1.3.-
   L-Glutamine + 5-[(5-phospho-1-deoxyribulos-1-ylamino)methylideneamino]-1-(5-phosphoribosyl)imidazole-4-carboxamide → 5-Amino-1-(5-Phospho-D-ribosyl)imidazole-4-carboxamide + D-erythro-1-(Imidazol-4-yl)glycerol 3-phosphate + L-Glutamate + H+  (cytosol)
   Genes: CLOINNGCF_002814255_20265 or CLOINNGCF_002814255_20275 or (CLOINNGCF_002814255_20265 and CLOINNGCF_002814255_20275)

7. Imidazoleglycerol-phosphate dehydratase (IGPDH), EC 4.2.1.19
   D-erythro-1-(Imidazol-4-yl)glycerol 3-phosphate → H2O + 3-(Imidazol-4-yl)-2-oxopropyl phosphate  (cytosol)
   Genes: CLOINNGCF_002814255_20260

8. Histidinol-phosphate transaminase (HSTPT), EC 2.6.1.9
   L-Glutamate + 3-(Imidazol-4-yl)-2-oxopropyl phosphate → 2-Oxoglutarate + L-Histidinol phosphate  (cytosol)
   Genes: CLOINNGCF_002814255_20255

9. Histidinol-phosphatase (HISTP), EC 3.1.3.15
   H2O + L-Histidinol phosphate → L-Histidinol + Phosphate  (cytosol)
   Genes: CLOINNGCF_002814255_00790 or CLOINNGCF_002814255_06420 or CLOINNGCF_002814255_11585 or CLOINNGCF_002814255_20260

10. Histidinol dehydrogenase (HISTD), EC 1.1.1.23
   H2O + L-Histidinol + 2 NAD+ → 3 H+ + L-Histidine + 2 NADH  (cytosol)
   Genes: CLOINNGCF_002814255_20250

Genes: CLOINNGCF_002814255_20245, CLOINNGCF_002814255_20250, CLOINNGCF_002814255_00790, CLOINNGCF_002814255_06420, CLOINNGCF_002814255_11585, CLOINNGCF_002814255_20260, CLOINNGCF_002814255_20255, CLOINNGCF_002814255_20265, CLOINNGCF_002814255_20275, CLOINNGCF_002814255_20280, CLOINNGCF_002814255_20285, CLOINNGCF_002814255_20270, CLOINNGCF_002814255_15275